One subsystem of bsubtilis (hollowjellyfish0405/GEM-Analysis-gapseq-AlphaGEM-Zebrafish), a genome-scale metabolic model of an organism or community that the file does not name: 47 reactions and 3 genes.

- ATP + CoA + Butyrate -> PPi + H+ + AMP + Butyryl-CoA in the cytosol. Butanoate:CoA ligase (AMP-forming) (EC 6.2.1.3), encoded by sp_O07610_O07610 or sp_O31826_O31826 or sp_P94547_P94547.
- ATP + CoA + fa1 -> PPi + AMP + fa1coa in the cytosol. FACOAL140(ISO) (EC 6.2.1.3), encoded by sp_O07610_O07610 or sp_O31826_O31826 or sp_P94547_P94547.
- ATP + CoA + fa4 -> PPi + AMP + fa4coa in the cytosol. FACOAL150(anteiso) (EC 6.2.1.3), encoded by sp_O07610_O07610 or sp_O31826_O31826 or sp_P94547_P94547.
- ATP + CoA + fa3 -> PPi + AMP + fa3coa in the cytosol. FACOAL150(ISO) (EC 6.2.1.3), encoded by sp_O07610_O07610 or sp_O31826_O31826 or sp_P94547_P94547.
- ATP + CoA + fa6 -> PPi + AMP + fa6coa in the cytosol. FACOAL160(ISO) (EC 6.2.1.3), encoded by sp_O07610_O07610 or sp_O31826_O31826 or sp_P94547_P94547.
- ATP + CoA + fa12 -> PPi + AMP + fa12coa in the cytosol. FACOAL170(anteiso) (EC 6.2.1.3), encoded by sp_O07610_O07610 or sp_O31826_O31826 or sp_P94547_P94547.
- ATP + CoA + fa11 -> PPi + AMP + fa11coa in the cytosol. FACOAL170(ISO) (EC 6.2.1.3), encoded by sp_O07610_O07610 or sp_O31826_O31826 or sp_P94547_P94547.
- ATP [cytosol] + CoA [cytosol] + H+ [extracellular space] + Decanoate [extracellular space] -> PPi [cytosol] + 2 H+ [cytosol] + AMP [cytosol] + Decanoyl-CoA [cytosol]. fatty-acid-CoA ligase (decanoate transport via vectoral Co-A coupling) (EC 6.2.1.3), encoded by sp_O07610_O07610 or sp_O31826_O31826 or sp_P94547_P94547.
- H2O + Decanoyl-CoA -> H+ + CoA + Decanoate in the cytosol. decanoyl-CoA hydrolase (EC 3.1.2.2), no gene assigned.
- ATP + CoA + Decanoate -> PPi + H+ + AMP + Decanoyl-CoA in the cytosol. fatty-acid--CoA ligase (decanoate), peroxisomal (EC 6.2.1.3), encoded by sp_O07610_O07610 or sp_O31826_O31826 or sp_P94547_P94547.
- ATP [cytosol] + CoA [cytosol] + H+ [extracellular space] + ddca [extracellular space] -> PPi [cytosol] + 2 H+ [cytosol] + AMP [cytosol] + Lauroyl-CoA [cytosol]. fatty-acid-CoA ligase (dodecanoate transport via vectoral Co-A coupling) (EC 6.2.1.3), encoded by sp_O07610_O07610 or sp_O31826_O31826 or sp_P94547_P94547.
- H2O + Lauroyl-CoA -> H+ + CoA + ddca in the cytosol. lauroyl-CoA hydrolase (EC 3.1.2.2), no gene assigned.
- ATP + CoA + ddca -> PPi + H+ + AMP + Lauroyl-CoA in the cytosol. acyl-coenzyme A ligase (EC 6.2.1.3), encoded by sp_O07610_O07610 or sp_O31826_O31826 or sp_P94547_P94547.
- ATP [cytosol] + CoA [cytosol] + H+ [extracellular space] + Myristic acid [extracellular space] -> PPi [cytosol] + 2 H+ [cytosol] + AMP [cytosol] + Myristoyl-CoA [cytosol]. fatty-acid-CoA ligase (tetradecanoate transport via vectoral Co-A coupling) (EC 6.2.1.3), encoded by sp_O07610_O07610 or sp_O31826_O31826 or sp_P94547_P94547.
- H2O + Myristoyl-CoA -> H+ + CoA + Myristic acid in the cytosol. myristoyl-CoA hydrolase (EC 3.1.2.2), no gene assigned.
- ATP + CoA + Myristic acid -> PPi + H+ + AMP + Myristoyl-CoA in the cytosol. acyl-coenzyme A ligase (EC 6.2.1.3), encoded by sp_O07610_O07610 or sp_O31826_O31826 or sp_P94547_P94547.
- ATP [cytosol] + CoA [cytosol] + H+ [extracellular space] + tetradecenoate [extracellular space] -> PPi [cytosol] + H+ [cytosol] + AMP [cytosol] + Tetradecenoyl-CoA [cytosol]. fatty-acid-CoA ligase (tetradecenoate transport via vectoral Co-A coupling) (EC 6.2.1.3), encoded by sp_O07610_O07610 or sp_O31826_O31826 or sp_P94547_P94547.
- ATP [cytosol] + CoA [cytosol] + H+ [extracellular space] + Palmitate [extracellular space] -> PPi [cytosol] + 2 H+ [cytosol] + AMP [cytosol] + Palmitoyl-CoA [cytosol]. fatty-acid-CoA ligase (hexadecanoate transport via vectoral Co-A coupling) (EC 6.2.1.3), encoded by sp_O07610_O07610 or sp_O31826_O31826 or sp_P94547_P94547.
- H2O + Palmitoyl-CoA -> H+ + CoA + Palmitate in the cytosol. Palmitoyl-CoA hydrolase (EC 3.1.2.2), no gene assigned.
- ATP + CoA + Palmitate -> PPi + H+ + AMP + Palmitoyl-CoA in the cytosol. Palmitate:CoA ligase (AMP-forming) (EC 6.2.1.3), encoded by sp_O07610_O07610 or sp_O31826_O31826 or sp_P94547_P94547.
- ATP [cytosol] + CoA [cytosol] + H+ [extracellular space] + hexadecenoate [extracellular space] -> PPi [cytosol] + H+ [cytosol] + AMP [cytosol] + Hexadecenoyl-CoA [cytosol]. fatty-acid-CoA ligase (hexadecenoate transport via vectoral Co-A coupling) (EC 6.2.1.3), encoded by sp_O07610_O07610 or sp_O31826_O31826 or sp_P94547_P94547.
- ATP [cytosol] + CoA [cytosol] + H+ [extracellular space] + ocdca [extracellular space] -> PPi [cytosol] + 2 H+ [cytosol] + AMP [cytosol] + strcoa [cytosol]. fatty-acid-CoA ligase (octadecanoate transport via vectoral Co-A coupling) (EC 6.2.1.3), encoded by sp_O07610_O07610 or sp_O31826_O31826 or sp_P94547_P94547.
- H2O + strcoa -> H+ + CoA + ocdca in the cytosol. Stearoyl-CoA hydrolase (EC 3.1.2.2), no gene assigned.
- ATP + CoA + ocdca -> PPi + H+ + AMP + strcoa in the cytosol. acyl-coenzyme A ligase (EC 6.2.1.3), encoded by sp_O07610_O07610 or sp_O31826_O31826 or sp_P94547_P94547.
- ATP [cytosol] + CoA [cytosol] + H+ [extracellular space] + octadecenoate [extracellular space] -> PPi [cytosol] + H+ [cytosol] + AMP [cytosol] + Octadecenoyl-CoA [cytosol]. fatty-acid-CoA ligase (octadecenoate transport via vectoral Co-A coupling) (EC 6.2.1.3), encoded by sp_O07610_O07610 or sp_O31826_O31826 or sp_P94547_P94547.
- ATP [cytosol] + CoA [cytosol] + H+ [extracellular space] + Hexanoate [extracellular space] -> PPi [cytosol] + 2 H+ [cytosol] + AMP [cytosol] + Hexanoyl-CoA [cytosol]. fatty-acid-CoA ligase (hexanoate transport via vectoral Co-A coupling) (EC 6.2.1.3), encoded by sp_O07610_O07610 or sp_O31826_O31826 or sp_P94547_P94547.
- ATP [cytosol] + CoA [cytosol] + H+ [extracellular space] + octanoate [extracellular space] -> PPi [cytosol] + 2 H+ [cytosol] + AMP [cytosol] + Octanoyl-CoA [cytosol]. fatty-acid-CoA ligase (octanoate transport via vectoral Co-A coupling) (EC 6.2.1.3), encoded by sp_O07610_O07610 or sp_O31826_O31826 or sp_P94547_P94547.
- ATP + CoA + octanoate -> PPi + H+ + AMP + Octanoyl-CoA in the cytosol. octanoyl-CoA ligase (EC 6.2.1.3), encoded by sp_O07610_O07610 or sp_O31826_O31826 or sp_P94547_P94547.
- ATP + CoA + octadecynoate -> PPi + AMP + Octadecynoyl-CoA in the cytosol. fatty-acid--CoA ligase (octadecynoate) (EC 6.2.1.3), encoded by sp_O07610_O07610 or sp_O31826_O31826 or sp_P94547_P94547.
- ATP + CoA + Fatty acid (Iso-C16:1) <-> PPi + H+ + AMP + Iso-C16:1 CoA in the cytosol. fatty-acid--CoA ligase (Iso-C16:1) (EC 6.2.1.3), encoded by sp_O07610_O07610 or sp_O31826_O31826 or sp_P94547_P94547.
- ATP + CoA + Fatty acid (Anteiso-C17:1) <-> PPi + H+ + AMP + Anteiso-C17:1 CoA in the cytosol. fatty-acid--CoA ligase (anteiso-C17:1) (EC 6.2.1.3), encoded by sp_O07610_O07610 or sp_O31826_O31826 or sp_P94547_P94547.
- ATP + CoA + Fatty acid (Iso-C17:1) <-> PPi + H+ + AMP + Iso-C17:1 CoA in the cytosol. fatty-acid--CoA ligase (Iso-C17:1) (EC 6.2.1.3), encoded by sp_O07610_O07610 or sp_O31826_O31826 or sp_P94547_P94547.
- ATP + CoA + fa1 -> PPi + AMP + Iso-C14:0 CoA in the cytosol. fatty-acid--CoA ligase (Iso-C14:0) (EC 6.2.1.3), encoded by sp_O07610_O07610 or sp_O31826_O31826 or sp_P94547_P94547.
- ATP + CoA + fa4 -> PPi + AMP + Anteiso-C15:0 CoA in the cytosol. fatty-acid--CoA ligase (anteiso-C15:0) (EC 6.2.1.3), encoded by sp_O07610_O07610 or sp_O31826_O31826 or sp_P94547_P94547.
- ATP + CoA + fa3 -> PPi + AMP + Iso-C15:0 CoA in the cytosol. fatty-acid--CoA ligase (Iso-C15:0) (EC 6.2.1.3), encoded by sp_O07610_O07610 or sp_O31826_O31826 or sp_P94547_P94547.
- ATP + CoA + fa6 -> PPi + AMP + Iso-C16:0 CoA in the cytosol. fatty-acid--CoA ligase (Iso-C16:0) (EC 6.2.1.3), encoded by sp_O07610_O07610 or sp_O31826_O31826 or sp_P94547_P94547.
- ATP + CoA + fa11 -> PPi + AMP + Iso-C17:0 CoA in the cytosol. fatty-acid--CoA ligase (Iso-C17:0) (EC 6.2.1.3), encoded by sp_O07610_O07610 or sp_O31826_O31826 or sp_P94547_P94547.
- H2O + Icosanoyl-CoA -> 2 H+ + CoA + Arachidic acid in the cytosol. Icosanoyl-CoA hydrolase (EC 3.1.2.2), no gene assigned.
- H2O + Oleoyl-CoA -> H+ + CoA + Oleate in the cytosol. Oleoyl-CoA hydrolase (EC 3.1.2.2), no gene assigned.
- ATP + CoA + Oleate -> PPi + H+ + AMP + cis-octadec-9-enoyl-coa in the cytosol. acyl coa transferase (c18:1(c9)) (EC 6.2.1.3), encoded by sp_O07610_O07610 or sp_O31826_O31826 or sp_P94547_P94547.
- H2O + Linoleoyl-CoA -> 2 H+ + CoA + Linoleate in the cytosol. Linoleoyl-CoA hydrolase (EC 3.1.2.2), no gene assigned.
- H2O + alpha-Linolenoyl-CoA -> 2 H+ + CoA + Linolenate in the cytosol. rxn11713 (EC 3.1.2.2), no gene assigned.
- H2O + (5Z,8Z,11Z,14Z,17Z)-Icosapentaenoyl-CoA -> 2 H+ + CoA + Eicosapentaenoic acid in the cytosol. rxn11714 (EC 3.1.2.2), no gene assigned.
- H2O + (4Z,7Z,10Z,13Z,16Z,19Z)-Docosahexaenoyl-CoA -> 2 H+ + CoA + Docosahexaenoic acid in the cytosol. rxn11715 (EC 3.1.2.2), no gene assigned.
- H2O + gamma-Linolenoyl-CoA -> 2 H+ + CoA + Gamolenic acid in the cytosol. rxn11716 (EC 3.1.2.2), no gene assigned.
- H2O + 8,11,14-Icosatrienoyl-CoA -> 2 H+ + CoA + 8,11,14-Icosatrienoate in the cytosol. rxn11717 (EC 3.1.2.2), no gene assigned.
- H2O + Arachidonyl-CoA -> 2 H+ + CoA + Arachidonate in the cytosol. rxn11718 (EC 3.1.2.2), no gene assigned.

Genes: sp_O07610_O07610, sp_O31826_O31826, sp_P94547_P94547

Subsystem: cutin biosynthesis